Organism: Neorickettsia risticii str. Illinois
Category: Metabolite Pathway / Metabolic
Propagated by homology from SMP0653513

## Summary
The metabolism of 1-Acyl-sn-glycero-3-phosphoethanolamine compounds represents a tightly coordinated sequence of biosynthetic and degradative processes that connect lipid metabolism with central carbon pathways such as glycolysis. The pathway typically begins with the formation of glycerol 3-phosphate, generated through the NADPH-dependent reduction of dihydroxyacetone phosphate (DHAP) by glycerol-3-phosphate dehydrogenase, linking the lipid pathway to glycolytic intermediates. This glycerol 3-phosphate then serves as a foundational scaffold for phospholipid biosynthesis. In the first acylation step, glycerol-3-phosphate acyltransferase transfers an acyl group from a corresponding acyl-CoA (such as lauroyl-, myristoyl-, or palmitoyl-CoA) to the sn-1 position, producing a lysophosphatidic acid (LysoPA) species. A second acyl chain, typically unsaturated, is added at the sn-2 position by 1-acylglycerol-3-phosphate O-acyltransferase, forming a fully acylated phosphatidic acid (PA). This PA is then activated by CDP-diglyceride synthetase using cytidine triphosphate (CTP) to yield CDP-diacylglycerol (CDP-DG), a key intermediate in the biosynthesis of phospholipids. Through the action of phosphatidylserine synthase, L-serine is incorporated to form phosphatidylserine (PS), which is subsequently decarboxylated by phosphatidylserine decarboxylase to produce phosphatidylethanolamine (PE). This PE can then undergo N-acylation of its ethanolamine headgroup, catalyzed by phospholipase A1, which transfers an additional acyl group (often saturated) from an acyl-CoA to form 1-Acyl-sn-glycero-3-phosphoethanolamine (N-acyl-PE). At this point, the N-acyl-PE molecule may function as a membrane-associated signaling or structural lipid. However, it can also be routed back into central metabolism. Glycerophosphoryl diester phosphodiesterase hydrolyzes the compound to yield 1-acyl-sn-glycerol 3-phosphate, ethanolamine, and a proton. The liberated ethanolamine is further catabolized by ethanolamine ammonia-lyase, which converts it into acetaldehyde and ammonia. Acetaldehyde is then oxidized by acetaldehyde dehydrogenase in the presence of NAD⁺ and Coenzyme A to form acetyl-CoA, a core metabolic intermediate that feeds directly into the TCA cycle or glycolysis via the acetyl-CoA.

Pathway: 2-Acyl-sn-glycero-3-phosphoethanolamine (N-C12:0) metabolism (SMP0712457)